Pathway: Degradation of aromatic compounds - Haemophilus influenzae KR494 (serotype f)
KEGG pathway hik01220
Organism: Haemophilus influenzae KR494 (serotype f) (Prokaryotes > Bacteria > other Gammaproteobacteria > Haemophilus)
Derived from the reference map by orthology, which does not show that the pathway is active here.
Class: Pathway map

[Reactions]
- 1-Hydroxymethylnaphthalene => 1-Naphthaldehyde. 1-Hydroxymethylnaphthalene + NAD+ <=> 1-Naphthaldehyde + NADH + H+ (R06917, EC 1.1.1.1). Catalysed by S-(hydroxymethyl)glutathione dehydrogenase / alcohol dehydrogenase: frmA (HifGL_000868).
- (2-Naphthyl)methanol => 2-Naphthaldehyde. (2-Naphthyl)methanol + NAD+ <=> 2-Naphthaldehyde + NADH + H+ (R06927, EC 1.1.1.1). Catalysed by S-(hydroxymethyl)glutathione dehydrogenase / alcohol dehydrogenase: frmA.
